Phosphatidate phosphatase LPIN1 (gene LPIN1, UniProt Q14693, HMDBP11805, locus 2p25.1); also called Lipin-1 (part 12 of 86)

Organism: Homo sapiens

Pathways
De Novo Triacylglycerol Biosynthesis TG(15:0/22:1(13Z)/22:6(4Z,7Z,10Z,13Z,16Z,19Z)) (SMP17277); De Novo Triacylglycerol Biosynthesis TG(15:0/22:1(13Z)/24:0) (SMP17257); De Novo Triacylglycerol Biosynthesis TG(15:0/22:1(13Z)/24:1(15Z)) (SMP17265); De Novo Triacylglycerol Biosynthesis TG(15:0/22:2(13Z,16Z)/14:1(9Z)) (SMP17386); De Novo Triacylglycerol Biosynthesis TG(15:0/22:2(13Z,16Z)/15:0) (SMP17380); De Novo Triacylglycerol Biosynthesis TG(15:0/22:2(13Z,16Z)/16:0) (SMP17381); De Novo Triacylglycerol Biosynthesis TG(15:0/22:2(13Z,16Z)/16:1(9Z)) (SMP17387); De Novo Triacylglycerol Biosynthesis TG(15:0/22:2(13Z,16Z)/18:0) (SMP17382); De Novo Triacylglycerol Biosynthesis TG(15:0/22:2(13Z,16Z)/18:1(11Z)) (SMP17388); De Novo Triacylglycerol Biosynthesis TG(15:0/22:2(13Z,16Z)/18:1(9Z)) (SMP17389); De Novo Triacylglycerol Biosynthesis TG(15:0/22:2(13Z,16Z)/18:2(9Z,12Z)) (SMP17394); De Novo Triacylglycerol Biosynthesis TG(15:0/22:2(13Z,16Z)/18:3(6Z,9Z,12Z)) (SMP17395); De Novo Triacylglycerol Biosynthesis TG(15:0/22:2(13Z,16Z)/18:3(9Z,12Z,15Z)) (SMP17400); De Novo Triacylglycerol Biosynthesis TG(15:0/22:2(13Z,16Z)/18:4(6Z,9Z,12Z,15Z)) (SMP17401); De Novo Triacylglycerol Biosynthesis TG(15:0/22:2(13Z,16Z)/20:0) (SMP17383); De Novo Triacylglycerol Biosynthesis TG(15:0/22:2(13Z,16Z)/20:1(11Z)) (SMP17390); De Novo Triacylglycerol Biosynthesis TG(15:0/22:2(13Z,16Z)/20:2(11Z,14Z)) (SMP32715); De Novo Triacylglycerol Biosynthesis TG(15:0/22:2(13Z,16Z)/20:3(5Z,8Z,11Z)) (SMP17391); De Novo Triacylglycerol Biosynthesis TG(15:0/22:2(13Z,16Z)/20:3(8Z,11Z,14Z)) (SMP32716); De Novo Triacylglycerol Biosynthesis TG(15:0/22:2(13Z,16Z)/20:4(5Z,8Z,11Z,14Z)) (SMP17396); De Novo Triacylglycerol Biosynthesis TG(15:0/22:2(13Z,16Z)/20:4(8Z,11Z,14Z,17Z)) (SMP17402); De Novo Triacylglycerol Biosynthesis TG(15:0/22:2(13Z,16Z)/20:5(5Z,8Z,11Z,14Z,17Z)) (SMP17403); De Novo Triacylglycerol Biosynthesis TG(15:0/22:2(13Z,16Z)/22:0) (SMP17384); De Novo Triacylglycerol Biosynthesis TG(15:0/22:2(13Z,16Z)/22:1(13Z)) (SMP17392); De Novo Triacylglycerol Biosynthesis TG(15:0/22:2(13Z,16Z)/22:2(13Z,16Z)) (SMP17397); De Novo Triacylglycerol Biosynthesis TG(15:0/22:2(13Z,16Z)/22:4(7Z,10Z,13Z,16Z)) (SMP17398); De Novo Triacylglycerol Biosynthesis TG(15:0/22:2(13Z,16Z)/22:5(4Z,7Z,10Z,13Z,16Z)) (SMP17399); De Novo Triacylglycerol Biosynthesis TG(15:0/22:2(13Z,16Z)/22:5(7Z,10Z,13Z,16Z,19Z)) (SMP17404); De Novo Triacylglycerol Biosynthesis TG(15:0/22:2(13Z,16Z)/22:6(4Z,7Z,10Z,13Z,16Z,19Z)) (SMP17405); De Novo Triacylglycerol Biosynthesis TG(15:0/22:2(13Z,16Z)/24:0) (SMP17385); De Novo Triacylglycerol Biosynthesis TG(15:0/22:2(13Z,16Z)/24:1(15Z)) (SMP17393); De Novo Triacylglycerol Biosynthesis TG(15:0/22:4(7Z,10Z,13Z,16Z)/14:1(9Z)) (SMP17412); De Novo Triacylglycerol Biosynthesis TG(15:0/22:4(7Z,10Z,13Z,16Z)/15:0) (SMP17406); De Novo Triacylglycerol Biosynthesis TG(15:0/22:4(7Z,10Z,13Z,16Z)/16:0) (SMP17407); De Novo Triacylglycerol Biosynthesis TG(15:0/22:4(7Z,10Z,13Z,16Z)/16:1(9Z)) (SMP17413); De Novo Triacylglycerol Biosynthesis TG(15:0/22:4(7Z,10Z,13Z,16Z)/18:0) (SMP17408); De Novo Triacylglycerol Biosynthesis TG(15:0/22:4(7Z,10Z,13Z,16Z)/18:1(11Z)) (SMP17414); De Novo Triacylglycerol Biosynthesis TG(15:0/22:4(7Z,10Z,13Z,16Z)/18:1(9Z)) (SMP17415); De Novo Triacylglycerol Biosynthesis TG(15:0/22:4(7Z,10Z,13Z,16Z)/18:2(9Z,12Z)) (SMP17420); De Novo Triacylglycerol Biosynthesis TG(15:0/22:4(7Z,10Z,13Z,16Z)/18:3(6Z,9Z,12Z)) (SMP17421); De Novo Triacylglycerol Biosynthesis TG(15:0/22:4(7Z,10Z,13Z,16Z)/18:3(9Z,12Z,15Z)) (SMP17426); De Novo Triacylglycerol Biosynthesis TG(15:0/22:4(7Z,10Z,13Z,16Z)/18:4(6Z,9Z,12Z,15Z)) (SMP17427); De Novo Triacylglycerol Biosynthesis TG(15:0/22:4(7Z,10Z,13Z,16Z)/20:0) (SMP17409); De Novo Triacylglycerol Biosynthesis TG(15:0/22:4(7Z,10Z,13Z,16Z)/20:1(11Z)) (SMP17416); De Novo Triacylglycerol Biosynthesis TG(15:0/22:4(7Z,10Z,13Z,16Z)/20:2(11Z,14Z)) (SMP32717); De Novo Triacylglycerol Biosynthesis TG(15:0/22:4(7Z,10Z,13Z,16Z)/20:3(5Z,8Z,11Z)) (SMP17417); De Novo Triacylglycerol Biosynthesis TG(15:0/22:4(7Z,10Z,13Z,16Z)/20:3(8Z,11Z,14Z)) (SMP32718); De Novo Triacylglycerol Biosynthesis TG(15:0/22:4(7Z,10Z,13Z,16Z)/20:4(5Z,8Z,11Z,14Z)) (SMP17422); De Novo Triacylglycerol Biosynthesis TG(15:0/22:4(7Z,10Z,13Z,16Z)/20:4(8Z,11Z,14Z,17Z)) (SMP17428); De Novo Triacylglycerol Biosynthesis TG(15:0/22:4(7Z,10Z,13Z,16Z)/20:5(5Z,8Z,11Z,14Z,17Z)) (SMP17429); De Novo Triacylglycerol Biosynthesis TG(15:0/22:4(7Z,10Z,13Z,16Z)/22:0) (SMP17410); De Novo Triacylglycerol Biosynthesis TG(15:0/22:4(7Z,10Z,13Z,16Z)/22:1(13Z)) (SMP17418); De Novo Triacylglycerol Biosynthesis TG(15:0/22:4(7Z,10Z,13Z,16Z)/22:2(13Z,16Z)) (SMP17423); De Novo Triacylglycerol Biosynthesis TG(15:0/22:4(7Z,10Z,13Z,16Z)/22:4(7Z,10Z,13Z,16Z)) (SMP17424); De Novo Triacylglycerol Biosynthesis TG(15:0/22:4(7Z,10Z,13Z,16Z)/22:5(4Z,7Z,10Z,13Z,16Z)) (SMP17425); De Novo Triacylglycerol Biosynthesis TG(15:0/22:4(7Z,10Z,13Z,16Z)/22:5(7Z,10Z,13Z,16Z,19Z)) (SMP17430); De Novo Triacylglycerol Biosynthesis TG(15:0/22:4(7Z,10Z,13Z,16Z)/22:6(4Z,7Z,10Z,13Z,16Z,19Z)) (SMP17431); De Novo Triacylglycerol Biosynthesis TG(15:0/22:4(7Z,10Z,13Z,16Z)/24:0) (SMP17411); De Novo Triacylglycerol Biosynthesis TG(15:0/22:4(7Z,10Z,13Z,16Z)/24:1(15Z)) (SMP17419); De Novo Triacylglycerol Biosynthesis TG(15:0/22:5(4Z,7Z,10Z,13Z,16Z)/14:1(9Z)) (SMP17438); De Novo Triacylglycerol Biosynthesis TG(15:0/22:5(4Z,7Z,10Z,13Z,16Z)/15:0) (SMP17432); De Novo Triacylglycerol Biosynthesis TG(15:0/22:5(4Z,7Z,10Z,13Z,16Z)/16:0) (SMP17433); De Novo Triacylglycerol Biosynthesis TG(15:0/22:5(4Z,7Z,10Z,13Z,16Z)/16:1(9Z)) (SMP17439); De Novo Triacylglycerol Biosynthesis TG(15:0/22:5(4Z,7Z,10Z,13Z,16Z)/18:0) (SMP17434); De Novo Triacylglycerol Biosynthesis TG(15:0/22:5(4Z,7Z,10Z,13Z,16Z)/18:1(11Z)) (SMP17440); De Novo Triacylglycerol Biosynthesis TG(15:0/22:5(4Z,7Z,10Z,13Z,16Z)/18:1(9Z)) (SMP17441); De Novo Triacylglycerol Biosynthesis TG(15:0/22:5(4Z,7Z,10Z,13Z,16Z)/18:2(9Z,12Z)) (SMP17446); De Novo Triacylglycerol Biosynthesis TG(15:0/22:5(4Z,7Z,10Z,13Z,16Z)/18:3(6Z,9Z,12Z)) (SMP17447); De Novo Triacylglycerol Biosynthesis TG(15:0/22:5(4Z,7Z,10Z,13Z,16Z)/18:3(9Z,12Z,15Z)) (SMP17452); De Novo Triacylglycerol Biosynthesis TG(15:0/22:5(4Z,7Z,10Z,13Z,16Z)/18:4(6Z,9Z,12Z,15Z)) (SMP17453); De Novo Triacylglycerol Biosynthesis TG(15:0/22:5(4Z,7Z,10Z,13Z,16Z)/20:0) (SMP17435); De Novo Triacylglycerol Biosynthesis TG(15:0/22:5(4Z,7Z,10Z,13Z,16Z)/20:1(11Z)) (SMP17442); De Novo Triacylglycerol Biosynthesis TG(15:0/22:5(4Z,7Z,10Z,13Z,16Z)/20:2(11Z,14Z)) (SMP32719); De Novo Triacylglycerol Biosynthesis TG(15:0/22:5(4Z,7Z,10Z,13Z,16Z)/20:3(5Z,8Z,11Z)) (SMP17443); De Novo Triacylglycerol Biosynthesis TG(15:0/22:5(4Z,7Z,10Z,13Z,16Z)/20:3(8Z,11Z,14Z)) (SMP32720); De Novo Triacylglycerol Biosynthesis TG(15:0/22:5(4Z,7Z,10Z,13Z,16Z)/20:4(5Z,8Z,11Z,14Z)) (SMP17448); De Novo Triacylglycerol Biosynthesis TG(15:0/22:5(4Z,7Z,10Z,13Z,16Z)/20:4(8Z,11Z,14Z,17Z)) (SMP17454); De Novo Triacylglycerol Biosynthesis TG(15:0/22:5(4Z,7Z,10Z,13Z,16Z)/20:5(5Z,8Z,11Z,14Z,17Z)) (SMP17455); De Novo Triacylglycerol Biosynthesis TG(15:0/22:5(4Z,7Z,10Z,13Z,16Z)/22:0) (SMP17436); De Novo Triacylglycerol Biosynthesis TG(15:0/22:5(4Z,7Z,10Z,13Z,16Z)/22:1(13Z)) (SMP17444); De Novo Triacylglycerol Biosynthesis TG(15:0/22:5(4Z,7Z,10Z,13Z,16Z)/22:2(13Z,16Z)) (SMP17449); De Novo Triacylglycerol Biosynthesis TG(15:0/22:5(4Z,7Z,10Z,13Z,16Z)/22:4(7Z,10Z,13Z,16Z)) (SMP17450); De Novo Triacylglycerol Biosynthesis TG(15:0/22:5(4Z,7Z,10Z,13Z,16Z)/22:5(4Z,7Z,10Z,13Z,16Z)) (SMP17451); De Novo Triacylglycerol Biosynthesis TG(15:0/22:5(4Z,7Z,10Z,13Z,16Z)/22:5(7Z,10Z,13Z,16Z,19Z)) (SMP17456); De Novo Triacylglycerol Biosynthesis TG(15:0/22:5(4Z,7Z,10Z,13Z,16Z)/22:6(4Z,7Z,10Z,13Z,16Z,19Z)) (SMP17457); De Novo Triacylglycerol Biosynthesis TG(15:0/22:5(4Z,7Z,10Z,13Z,16Z)/24:0) (SMP17437); De Novo Triacylglycerol Biosynthesis TG(15:0/22:5(4Z,7Z,10Z,13Z,16Z)/24:1(15Z)) (SMP17445); De Novo Triacylglycerol Biosynthesis TG(15:0/22:5(7Z,10Z,13Z,16Z,19Z)/14:1(9Z)) (SMP17568); De Novo Triacylglycerol Biosynthesis TG(15:0/22:5(7Z,10Z,13Z,16Z,19Z)/15:0) (SMP17562); De Novo Triacylglycerol Biosynthesis TG(15:0/22:5(7Z,10Z,13Z,16Z,19Z)/16:0) (SMP17563); De Novo Triacylglycerol Biosynthesis TG(15:0/22:5(7Z,10Z,13Z,16Z,19Z)/16:1(9Z)) (SMP17569); De Novo Triacylglycerol Biosynthesis TG(15:0/22:5(7Z,10Z,13Z,16Z,19Z)/18:0) (SMP17564); De Novo Triacylglycerol Biosynthesis TG(15:0/22:5(7Z,10Z,13Z,16Z,19Z)/18:1(11Z)) (SMP17570); De Novo Triacylglycerol Biosynthesis TG(15:0/22:5(7Z,10Z,13Z,16Z,19Z)/18:1(9Z)) (SMP17571); De Novo Triacylglycerol Biosynthesis TG(15:0/22:5(7Z,10Z,13Z,16Z,19Z)/18:2(9Z,12Z)) (SMP17576); De Novo Triacylglycerol Biosynthesis TG(15:0/22:5(7Z,10Z,13Z,16Z,19Z)/18:3(6Z,9Z,12Z)) (SMP17577); De Novo Triacylglycerol Biosynthesis TG(15:0/22:5(7Z,10Z,13Z,16Z,19Z)/18:3(9Z,12Z,15Z)) (SMP17582); De Novo Triacylglycerol Biosynthesis TG(15:0/22:5(7Z,10Z,13Z,16Z,19Z)/18:4(6Z,9Z,12Z,15Z)) (SMP17583); De Novo Triacylglycerol Biosynthesis TG(15:0/22:5(7Z,10Z,13Z,16Z,19Z)/20:0) (SMP17565); De Novo Triacylglycerol Biosynthesis TG(15:0/22:5(7Z,10Z,13Z,16Z,19Z)/20:1(11Z)) (SMP17572); De Novo Triacylglycerol Biosynthesis TG(15:0/22:5(7Z,10Z,13Z,16Z,19Z)/20:2(11Z,14Z)) (SMP32721); De Novo Triacylglycerol Biosynthesis TG(15:0/22:5(7Z,10Z,13Z,16Z,19Z)/20:3(5Z,8Z,11Z)) (SMP17573); De Novo Triacylglycerol Biosynthesis TG(15:0/22:5(7Z,10Z,13Z,16Z,19Z)/20:3(8Z,11Z,14Z)) (SMP32722); De Novo Triacylglycerol Biosynthesis TG(15:0/22:5(7Z,10Z,13Z,16Z,19Z)/20:4(5Z,8Z,11Z,14Z)) (SMP17578); De Novo Triacylglycerol Biosynthesis TG(15:0/22:5(7Z,10Z,13Z,16Z,19Z)/20:4(8Z,11Z,14Z,17Z)) (SMP17584); De Novo Triacylglycerol Biosynthesis TG(15:0/22:5(7Z,10Z,13Z,16Z,19Z)/20:5(5Z,8Z,11Z,14Z,17Z)) (SMP17585); De Novo Triacylglycerol Biosynthesis TG(15:0/22:5(7Z,10Z,13Z,16Z,19Z)/22:0) (SMP17566); De Novo Triacylglycerol Biosynthesis TG(15:0/22:5(7Z,10Z,13Z,16Z,19Z)/22:1(13Z)) (SMP17574); De Novo Triacylglycerol Biosynthesis TG(15:0/22:5(7Z,10Z,13Z,16Z,19Z)/22:2(13Z,16Z)) (SMP17579); De Novo Triacylglycerol Biosynthesis TG(15:0/22:5(7Z,10Z,13Z,16Z,19Z)/22:4(7Z,10Z,13Z,16Z)) (SMP17580); De Novo Triacylglycerol Biosynthesis TG(15:0/22:5(7Z,10Z,13Z,16Z,19Z)/22:5(4Z,7Z,10Z,13Z,16Z)) (SMP17581); De Novo Triacylglycerol Biosynthesis TG(15:0/22:5(7Z,10Z,13Z,16Z,19Z)/22:5(7Z,10Z,13Z,16Z,19Z)) (SMP17586); De Novo Triacylglycerol Biosynthesis TG(15:0/22:5(7Z,10Z,13Z,16Z,19Z)/22:6(4Z,7Z,10Z,13Z,16Z,19Z)) (SMP17587); De Novo Triacylglycerol Biosynthesis TG(15:0/22:5(7Z,10Z,13Z,16Z,19Z)/24:0) (SMP17567); De Novo Triacylglycerol Biosynthesis TG(15:0/22:5(7Z,10Z,13Z,16Z,19Z)/24:1(15Z)) (SMP17575); De Novo Triacylglycerol Biosynthesis TG(15:0/22:6(4Z,7Z,10Z,13Z,16Z,19Z)/14:1(9Z)) (SMP17594); De Novo Triacylglycerol Biosynthesis TG(15:0/22:6(4Z,7Z,10Z,13Z,16Z,19Z)/15:0) (SMP17588); De Novo Triacylglycerol Biosynthesis TG(15:0/22:6(4Z,7Z,10Z,13Z,16Z,19Z)/16:0) (SMP17589); De Novo Triacylglycerol Biosynthesis TG(15:0/22:6(4Z,7Z,10Z,13Z,16Z,19Z)/16:1(9Z)) (SMP17595); De Novo Triacylglycerol Biosynthesis TG(15:0/22:6(4Z,7Z,10Z,13Z,16Z,19Z)/18:0) (SMP17590); De Novo Triacylglycerol Biosynthesis TG(15:0/22:6(4Z,7Z,10Z,13Z,16Z,19Z)/18:1(11Z)) (SMP17596); De Novo Triacylglycerol Biosynthesis TG(15:0/22:6(4Z,7Z,10Z,13Z,16Z,19Z)/18:1(9Z)) (SMP17597); De Novo Triacylglycerol Biosynthesis TG(15:0/22:6(4Z,7Z,10Z,13Z,16Z,19Z)/18:2(9Z,12Z)) (SMP17602); De Novo Triacylglycerol Biosynthesis TG(15:0/22:6(4Z,7Z,10Z,13Z,16Z,19Z)/18:3(6Z,9Z,12Z)) (SMP17603); De Novo Triacylglycerol Biosynthesis TG(15:0/22:6(4Z,7Z,10Z,13Z,16Z,19Z)/18:3(9Z,12Z,15Z)) (SMP17608); De Novo Triacylglycerol Biosynthesis TG(15:0/22:6(4Z,7Z,10Z,13Z,16Z,19Z)/18:4(6Z,9Z,12Z,15Z)) (SMP17609); De Novo Triacylglycerol Biosynthesis TG(15:0/22:6(4Z,7Z,10Z,13Z,16Z,19Z)/20:0) (SMP17591); De Novo Triacylglycerol Biosynthesis TG(15:0/22:6(4Z,7Z,10Z,13Z,16Z,19Z)/20:1(11Z)) (SMP17598); De Novo Triacylglycerol Biosynthesis TG(15:0/22:6(4Z,7Z,10Z,13Z,16Z,19Z)/20:2(11Z,14Z)) (SMP32723); De Novo Triacylglycerol Biosynthesis TG(15:0/22:6(4Z,7Z,10Z,13Z,16Z,19Z)/20:3(5Z,8Z,11Z)) (SMP17599); De Novo Triacylglycerol Biosynthesis TG(15:0/22:6(4Z,7Z,10Z,13Z,16Z,19Z)/20:3(8Z,11Z,14Z)) (SMP32724); De Novo Triacylglycerol Biosynthesis TG(15:0/22:6(4Z,7Z,10Z,13Z,16Z,19Z)/20:4(5Z,8Z,11Z,14Z)) (SMP17604); De Novo Triacylglycerol Biosynthesis TG(15:0/22:6(4Z,7Z,10Z,13Z,16Z,19Z)/20:4(8Z,11Z,14Z,17Z)) (SMP17610); De Novo Triacylglycerol Biosynthesis TG(15:0/22:6(4Z,7Z,10Z,13Z,16Z,19Z)/20:5(5Z,8Z,11Z,14Z,17Z)) (SMP17611); De Novo Triacylglycerol Biosynthesis TG(15:0/22:6(4Z,7Z,10Z,13Z,16Z,19Z)/22:0) (SMP17592); De Novo Triacylglycerol Biosynthesis TG(15:0/22:6(4Z,7Z,10Z,13Z,16Z,19Z)/22:1(13Z)) (SMP17600); De Novo Triacylglycerol Biosynthesis TG(15:0/22:6(4Z,7Z,10Z,13Z,16Z,19Z)/22:2(13Z,16Z)) (SMP17605); De Novo Triacylglycerol Biosynthesis TG(15:0/22:6(4Z,7Z,10Z,13Z,16Z,19Z)/22:4(7Z,10Z,13Z,16Z)) (SMP17606); De Novo Triacylglycerol Biosynthesis TG(15:0/22:6(4Z,7Z,10Z,13Z,16Z,19Z)/22:5(4Z,7Z,10Z,13Z,16Z)) (SMP17607); De Novo Triacylglycerol Biosynthesis TG(15:0/22:6(4Z,7Z,10Z,13Z,16Z,19Z)/22:5(7Z,10Z,13Z,16Z,19Z)) (SMP17612); De Novo Triacylglycerol Biosynthesis TG(15:0/22:6(4Z,7Z,10Z,13Z,16Z,19Z)/22:6(4Z,7Z,10Z,13Z,16Z,19Z)) (SMP17613); De Novo Triacylglycerol Biosynthesis TG(15:0/22:6(4Z,7Z,10Z,13Z,16Z,19Z)/24:0) (SMP17593); De Novo Triacylglycerol Biosynthesis TG(15:0/22:6(4Z,7Z,10Z,13Z,16Z,19Z)/24:1(15Z)) (SMP17601); De Novo Triacylglycerol Biosynthesis TG(15:0/24:0/14:1(9Z)) (SMP17081); De Novo Triacylglycerol Biosynthesis TG(15:0/24:0/15:0) (SMP17075); De Novo Triacylglycerol Biosynthesis TG(15:0/24:0/16:0) (SMP17076); De Novo Triacylglycerol Biosynthesis TG(15:0/24:0/16:1(9Z)) (SMP17082); De Novo Triacylglycerol Biosynthesis TG(15:0/24:0/18:0) (SMP17077); De Novo Triacylglycerol Biosynthesis TG(15:0/24:0/18:1(11Z)) (SMP17083); De Novo Triacylglycerol Biosynthesis TG(15:0/24:0/18:1(9Z)) (SMP17084); De Novo Triacylglycerol Biosynthesis TG(15:0/24:0/18:2(9Z,12Z)) (SMP17089); De Novo Triacylglycerol Biosynthesis TG(15:0/24:0/18:3(6Z,9Z,12Z)) (SMP17090); De Novo Triacylglycerol Biosynthesis TG(15:0/24:0/18:3(9Z,12Z,15Z)) (SMP17095); De Novo Triacylglycerol Biosynthesis TG(15:0/24:0/18:4(6Z,9Z,12Z,15Z)) (SMP17096); De Novo Triacylglycerol Biosynthesis TG(15:0/24:0/20:0) (SMP17078); De Novo Triacylglycerol Biosynthesis TG(15:0/24:0/20:1(11Z)) (SMP17085); De Novo Triacylglycerol Biosynthesis TG(15:0/24:0/20:2(11Z,14Z)) (SMP32725); De Novo Triacylglycerol Biosynthesis TG(15:0/24:0/20:3(5Z,8Z,11Z)) (SMP17086); De Novo Triacylglycerol Biosynthesis TG(15:0/24:0/20:3(8Z,11Z,14Z)) (SMP32726); De Novo Triacylglycerol Biosynthesis TG(15:0/24:0/20:4(5Z,8Z,11Z,14Z)) (SMP17091); De Novo Triacylglycerol Biosynthesis TG(15:0/24:0/20:4(8Z,11Z,14Z,17Z)) (SMP17097); De Novo Triacylglycerol Biosynthesis TG(15:0/24:0/20:5(5Z,8Z,11Z,14Z,17Z)) (SMP17098); De Novo Triacylglycerol Biosynthesis TG(15:0/24:0/22:0) (SMP17079); De Novo Triacylglycerol Biosynthesis TG(15:0/24:0/22:1(13Z)) (SMP17087); De Novo Triacylglycerol Biosynthesis TG(15:0/24:0/22:2(13Z,16Z)) (SMP17092); De Novo Triacylglycerol Biosynthesis TG(15:0/24:0/22:4(7Z,10Z,13Z,16Z)) (SMP17093); De Novo Triacylglycerol Biosynthesis TG(15:0/24:0/22:5(4Z,7Z,10Z,13Z,16Z)) (SMP17094); De Novo Triacylglycerol Biosynthesis TG(15:0/24:0/22:5(7Z,10Z,13Z,16Z,19Z)) (SMP17099); De Novo Triacylglycerol Biosynthesis TG(15:0/24:0/22:6(4Z,7Z,10Z,13Z,16Z,19Z)) (SMP17100); De Novo Triacylglycerol Biosynthesis TG(15:0/24:0/24:0) (SMP17080); De Novo Triacylglycerol Biosynthesis TG(15:0/24:0/24:1(15Z)) (SMP17088); De Novo Triacylglycerol Biosynthesis TG(15:0/24:1(15Z)/14:1(9Z)) (SMP17284); De Novo Triacylglycerol Biosynthesis TG(15:0/24:1(15Z)/15:0) (SMP17278); De Novo Triacylglycerol Biosynthesis TG(15:0/24:1(15Z)/16:0) (SMP17279); De Novo Triacylglycerol Biosynthesis TG(15:0/24:1(15Z)/16:1(9Z)) (SMP17285); De Novo Triacylglycerol Biosynthesis TG(15:0/24:1(15Z)/18:0) (SMP17280); De Novo Triacylglycerol Biosynthesis TG(15:0/24:1(15Z)/18:1(11Z)) (SMP17286); De Novo Triacylglycerol Biosynthesis TG(15:0/24:1(15Z)/18:1(9Z)) (SMP17287); De Novo Triacylglycerol Biosynthesis TG(15:0/24:1(15Z)/18:2(9Z,12Z)) (SMP17292); De Novo Triacylglycerol Biosynthesis TG(15:0/24:1(15Z)/18:3(6Z,9Z,12Z)) (SMP17293); De Novo Triacylglycerol Biosynthesis TG(15:0/24:1(15Z)/18:3(9Z,12Z,15Z)) (SMP17298); De Novo Triacylglycerol Biosynthesis TG(15:0/24:1(15Z)/18:4(6Z,9Z,12Z,15Z)) (SMP17299); De Novo Triacylglycerol Biosynthesis TG(15:0/24:1(15Z)/20:0) (SMP17281); De Novo Triacylglycerol Biosynthesis TG(15:0/24:1(15Z)/20:1(11Z)) (SMP17288); De Novo Triacylglycerol Biosynthesis TG(15:0/24:1(15Z)/20:2(11Z,14Z)) (SMP32727); De Novo Triacylglycerol Biosynthesis TG(15:0/24:1(15Z)/20:3(5Z,8Z,11Z)) (SMP17289); De Novo Triacylglycerol Biosynthesis TG(15:0/24:1(15Z)/20:3(8Z,11Z,14Z)) (SMP32728); De Novo Triacylglycerol Biosynthesis TG(15:0/24:1(15Z)/20:4(5Z,8Z,11Z,14Z)) (SMP17294); De Novo Triacylglycerol Biosynthesis TG(15:0/24:1(15Z)/20:4(8Z,11Z,14Z,17Z)) (SMP17300); De Novo Triacylglycerol Biosynthesis TG(15:0/24:1(15Z)/20:5(5Z,8Z,11Z,14Z,17Z)) (SMP17301); De Novo Triacylglycerol Biosynthesis TG(15:0/24:1(15Z)/22:0) (SMP17282); De Novo Triacylglycerol Biosynthesis TG(15:0/24:1(15Z)/22:1(13Z)) (SMP17290); De Novo Triacylglycerol Biosynthesis TG(15:0/24:1(15Z)/22:2(13Z,16Z)) (SMP17295); De Novo Triacylglycerol Biosynthesis TG(15:0/24:1(15Z)/22:4(7Z,10Z,13Z,16Z)) (SMP17296); De Novo Triacylglycerol Biosynthesis TG(15:0/24:1(15Z)/22:5(4Z,7Z,10Z,13Z,16Z)) (SMP17297); De Novo Triacylglycerol Biosynthesis TG(15:0/24:1(15Z)/22:5(7Z,10Z,13Z,16Z,19Z)) (SMP17302); De Novo Triacylglycerol Biosynthesis TG(15:0/24:1(15Z)/22:6(4Z,7Z,10Z,13Z,16Z,19Z)) (SMP17303); De Novo Triacylglycerol Biosynthesis TG(15:0/24:1(15Z)/24:0) (SMP17283); De Novo Triacylglycerol Biosynthesis TG(15:0/24:1(15Z)/24:1(15Z)) (SMP17291); De Novo Triacylglycerol Biosynthesis TG(16:0/14:0/14:1(9Z)) (SMP17617); De Novo Triacylglycerol Biosynthesis TG(16:0/14:0/16:0) (SMP16023); De Novo Triacylglycerol Biosynthesis TG(16:0/14:0/16:1(9Z)) (SMP16024); De Novo Triacylglycerol Biosynthesis TG(16:0/14:0/18:0) (SMP16025); De Novo Triacylglycerol Biosynthesis TG(16:0/14:0/18:1(11Z)) (SMP17618); De Novo Triacylglycerol Biosynthesis TG(16:0/14:0/18:1(9Z)) (SMP16026); De Novo Triacylglycerol Biosynthesis TG(16:0/14:0/18:2(9Z,12Z)) (SMP16027); De Novo Triacylglycerol Biosynthesis TG(16:0/14:0/18:3(6Z,9Z,12Z)) (SMP17623); De Novo Triacylglycerol Biosynthesis TG(16:0/14:0/18:3(9Z,12Z,15Z)) (SMP17628); De Novo Triacylglycerol Biosynthesis TG(16:0/14:0/18:4(6Z,9Z,12Z,15Z)) (SMP17629); De Novo Triacylglycerol Biosynthesis TG(16:0/14:0/20:0) (SMP17614); De Novo Triacylglycerol Biosynthesis TG(16:0/14:0/20:1(11Z)) (SMP17619); De Novo Triacylglycerol Biosynthesis TG(16:0/14:0/20:2(11Z,14Z)) (SMP32729); De Novo Triacylglycerol Biosynthesis TG(16:0/14:0/20:3(5Z,8Z,11Z)) (SMP17620); De Novo Triacylglycerol Biosynthesis TG(16:0/14:0/20:3(8Z,11Z,14Z)) (SMP32730); De Novo Triacylglycerol Biosynthesis TG(16:0/14:0/20:4(5Z,8Z,11Z,14Z)) (SMP17624); De Novo Triacylglycerol Biosynthesis TG(16:0/14:0/20:4(8Z,11Z,14Z,17Z)) (SMP17630); De Novo Triacylglycerol Biosynthesis TG(16:0/14:0/20:5(5Z,8Z,11Z,14Z,17Z)) (SMP17631); De Novo Triacylglycerol Biosynthesis TG(16:0/14:0/22:0) (SMP17615); De Novo Triacylglycerol Biosynthesis TG(16:0/14:0/22:1(13Z)) (SMP17621); De Novo Triacylglycerol Biosynthesis TG(16:0/14:0/22:2(13Z,16Z)) (SMP17625); De Novo Triacylglycerol Biosynthesis TG(16:0/14:0/22:4(7Z,10Z,13Z,16Z)) (SMP17626); De Novo Triacylglycerol Biosynthesis TG(16:0/14:0/22:5(4Z,7Z,10Z,13Z,16Z)) (SMP17627); De Novo Triacylglycerol Biosynthesis TG(16:0/14:0/22:5(7Z,10Z,13Z,16Z,19Z)) (SMP17632); De Novo Triacylglycerol Biosynthesis TG(16:0/14:0/22:6(4Z,7Z,10Z,13Z,16Z,19Z)) (SMP17633); De Novo Triacylglycerol Biosynthesis TG(16:0/14:0/24:0) (SMP17616); De Novo Triacylglycerol Biosynthesis TG(16:0/14:0/24:1(15Z)) (SMP17622); De Novo Triacylglycerol Biosynthesis TG(16:0/14:1(9Z)/14:1(9Z)) (SMP17769); De Novo Triacylglycerol Biosynthesis TG(16:0/14:1(9Z)/16:0) (SMP17764); De Novo Triacylglycerol Biosynthesis TG(16:0/14:1(9Z)/16:1(9Z)) (SMP17770); De Novo Triacylglycerol Biosynthesis TG(16:0/14:1(9Z)/18:0) (SMP17765); De Novo Triacylglycerol Biosynthesis TG(16:0/14:1(9Z)/18:1(11Z)) (SMP17771); De Novo Triacylglycerol Biosynthesis TG(16:0/14:1(9Z)/18:1(9Z)) (SMP17772); De Novo Triacylglycerol Biosynthesis TG(16:0/14:1(9Z)/18:2(9Z,12Z)) (SMP17777); De Novo Triacylglycerol Biosynthesis TG(16:0/14:1(9Z)/18:3(6Z,9Z,12Z)) (SMP17778); De Novo Triacylglycerol Biosynthesis TG(16:0/14:1(9Z)/18:3(9Z,12Z,15Z)) (SMP17783); De Novo Triacylglycerol Biosynthesis TG(16:0/14:1(9Z)/18:4(6Z,9Z,12Z,15Z)) (SMP17784); De Novo Triacylglycerol Biosynthesis TG(16:0/14:1(9Z)/20:0) (SMP17766); De Novo Triacylglycerol Biosynthesis TG(16:0/14:1(9Z)/20:1(11Z)) (SMP17773); De Novo Triacylglycerol Biosynthesis TG(16:0/14:1(9Z)/20:2(11Z,14Z)) (SMP32731); De Novo Triacylglycerol Biosynthesis TG(16:0/14:1(9Z)/20:3(5Z,8Z,11Z)) (SMP17774)